Phosphatidylethanolamine Biosynthesis PE(20:1(11Z)/18:0) (SMP0015437, PW016309)

Organism: Homo sapiens
Category: Metabolic

Description:
Phosphatidylethanolamines (PE) are a class of phospholipids that incorporate a phosphoric acid headgroup into a diacylglycerol backbone. They are the second most abundant phospholipid in eukaryotic cell membranes, and contrary to phosphatidylcholine, it is concentrated with phosphatidylserine in the cell membrane's inner leaflet. In Homo sapiens, there exist two phosphatidylethanolamine biosynthesis pathways. In the visualization, all enzymes that are dark green in colour are membrane-localized. The first pathway synthesizes phosphatidylethanolamine from ethanolamine via the Kennedy pathway. First, the cytosol-localized enzyme choline/ethanolamine kinase catalyzes the conversion of choline into phosphocholine. Second, choline-phosphate cytidylyltransferase, localized to the endoplasmic reticulum membrane, catalyzes the conversion of phosphocholine to CDP-choline. Last, choline/ethanolaminephosphotransferase catalyzes phosphatidylcholine biosynthesis from CDP-choline. It requires either magnesium or manganese ions as cofactors. Phosphatidylethanolamine is also synthesized from phosphatidylserine at the mitochondrial inner membrane by phosphatidylserine decarboxylase. Phosphatidylserine, itself, is synthesized using a base-exchange reaction with phosphatidylcholine. This reaction is catalyzed by phosphatidylserine synthase which is located in the endoplasmic reticulum membrane.

Proteins:
Phosphatidylserine synthase 1 (PTDSS1, P48651); Phosphatidylserine decarboxylase proenzyme (PISD, Q9UG56); Ethanolamine-phosphate cytidylyltransferase (PCYT2, Q99447); Choline/ethanolaminephosphotransferase 1 (CEPT1, Q9Y6K0); Choline kinase alpha (CHKA, P35790)

Metabolites:
Adenosine diphosphate; Adenosine triphosphate; CDP-Ethanolamine; Carbon dioxide; Choline; Cytidine monophosphate; Cytidine triphosphate; DG(20:1(11Z)/18:0/0:0); Ethanolamine; Hydrogen Ion; L-Serine; O-Phosphoethanolamine; PC(20:1(11Z)/18:0); PE(20:1(11Z)/18:0); PS(20:1(11Z)/18:0); Pyrophosphate

Reactions and transport:
1. L-Serine + PC(20:1(11Z)/18:0) => Choline + PS(20:1(11Z)/18:0); catalysed by Phosphatidylserine synthase 1 (PTDSS1); EC 2.7.8.-
2. PS(20:1(11Z)/18:0) => PE(20:1(11Z)/18:0) + Carbon dioxide; catalysed by Phosphatidylserine decarboxylase proenzyme (PISD)
3. Ethanolamine + Adenosine triphosphate => Adenosine diphosphate + Hydrogen Ion + O-Phosphoethanolamine; catalysed by Choline kinase alpha (CHKA); EC 2.7.1.82
4. Cytidine triphosphate + O-Phosphoethanolamine => CDP-Ethanolamine + Pyrophosphate; catalysed by Ethanolamine-phosphate cytidylyltransferase (PCYT2); EC 2.7.7.14
5. CDP-Ethanolamine + DG(20:1(11Z)/18:0/0:0) => Cytidine monophosphate + PE(20:1(11Z)/18:0); catalysed by Choline/ethanolaminephosphotransferase 1 (CEPT1)

Linked pathways:
Phosphatidylcholine Biosynthesis via PC(20:1(11Z)/18:0)

References:
PMID 22791820, PMID 10893425, PMID 19915674, PMID 1618328, PMID 16554811, PMID 15489334, PMID 9083101, PMID 14702039